One subsystem of SR (SysBioChalmers/EnzymeConstrained_humanModels), a genome-scale metabolic model of Homo sapiens: 22 reactions and 21 genes.

- prostaglandin H2 => thromboxane A2 in the endoplasmic reticulum. HMR_1313 (EC 5.3.99.5), encoded by TBXAS1. PMID 7925341, 11465543.
- H2O + prostaglandin A2 <=> prostaglandin E2 in the cytosol. HMR 1321 (EC 4.2.1.-), encoded by RPP14. PMID 10200320, 234423.
- 12(S)-HHT + H+ + malonic-dialdehyde <=> prostaglandin H2 in the cytosol. HMR_1339 (EC 5.3.99.5), encoded by TBXAS1. PMID 6812567, 6440597, 11097184.
- prostaglandin H2 => prostaglandin E2 in the cytosol. HMR_1312 (EC 5.3.99.3), encoded by PTGES3 or PTGES2. PMID 10922363.
- 15-oxo-prostaglandin E2-glyceryl ester + H+ + NADPH <=> NADP+ + prostaglandin-PGE2-glyceryl ester in the cytosol. HMR_1344 (EC 1.1.1.141), encoded by HPGD.
- 2-arachidonoylglycerol + H2O <=> arachidonate + glycerol + H+ in the cytosol. HMR_1347 (EC 3.5.1.99), encoded by FAAH. PMID 12023533, 11585048.
- arachidonate + ethanolamine => anandamide + H2O in the cytosol. HMR_1346 (EC 3.5.1.99), encoded by FAAH. PMID 11585048, 12023533, 12060782.
- GSH + prostaglandin A2 <=> S-(PGA2)-glutathione in the cytosol. HMR_1370 (EC 2.5.1.18), encoded by MGST1 or GSTO2 or GSTP1 or MGST2 or GSTZ1 or GSTM1 or MGST3 or GSTO1 or GSTM4 or GSTA4 or GSTK1 or GSTM2. PMID 9755286.
- 15-deoxy-prostaglandin J2 + H2O <=> prostaglandin J2 in the cytosol. HMR_1375, no gene assigned. PMID 10200320, 8521498, 11786541.
- H2O + prostaglandin J2 <=> prostaglandin D2 in the cytosol. HMR 1332, no gene assigned. PMID 9755286, 10200320, 11786541, 8521498.
- H+ + NADPH + prostaglandin D2 <=> NADP+ + prostaglandin F2alpha in the cytosol. (5Z, 13E)- (15S)-9Alpha, 11Alpha, 15-Trihydroxyprosta-5, 13-Dienoate:NADP+ 11-Oxidoreductase (EC 1.1.1.188), encoded by AKR1C3.
- NAD+ + prostaglandin F2alpha => H+ + NADH + prostaglandin H2 in the cytosol. HMR 1325 (EC 1.1.1.188), encoded by AKR1C3.
- NADP+ + prostaglandin F2alpha => H+ + NADPH + prostaglandin H2 in the cytosol. HMR_1326 (EC 1.1.1.188), encoded by AKR1C3. PMID 12543809, 7948008.
- NADP+ + prostaglandin F2alpha => H+ + NADPH + prostaglandin E2 in the cytosol. HMR_1327 (EC 1.1.1.184, 1.1.1.189), encoded by DHRS4 or CBR3 or AKR1C3.
- GSH + prostaglandin J2 <=> S-(PGJ2)-glutathione in the cytosol. HMR_1367 (EC 1.1.1.188, 2.5.1.18), encoded by MGST1 or GSTO2 or GSTP1 or MGST2 or GSTZ1 or GSTM1 or MGST3 or GSTO1 or GSTM4 or GSTA4 or AKR1C3 or GSTK1 or GSTM2. PMID 9755286.
- delta-12-prostaglandin J2 + GSH <=> S-(9-deoxy-delta9,12-PGD2)-glutathione in the cytosol. HMR_1379 (EC 2.5.1.18), encoded by MGST1 or GSTO2 or GSTP1 or MGST2 or GSTZ1 or GSTM1 or MGST3 or GSTO1 or GSTM4 or GSTA4 or GSTK1 or GSTM2. PMID 9755286.
- H+ + NADPH + S-(9-deoxy-delta9,12-PGD2)-glutathione <=> NADP+ + S-(11-OH-9-deoxy-delta9,12-PGD2)-glutathione in the cytosol. HMR_1382 (EC 1.1.1.188), encoded by AKR1C3. PMID 9755286.
- 9-deoxy-delta12-PGD2 + GSH <=> S-(9-deoxy-delta12-PGD2)-glutathione in the cytosol. HMR_1384 (EC 2.5.1.18), encoded by MGST1 or GSTO2 or GSTP1 or MGST2 or GSTZ1 or GSTM1 or MGST3 or GSTO1 or GSTM4 or GSTA4 or GSTK1 or GSTM2. PMID 9755286.
- H+ + NADPH + S-(9-deoxy-delta12-PGD2)-glutathione <=> NADP+ + S-(11-hydroxy-9-deoxy-delta12-PGD2)-glutathione in the cytosol. HMR_1387 (EC 1.1.1.188), encoded by AKR1C3. PMID 9755286.
- H2O + prostaglandin A1 <=> prostaglandin E1 in the cytosol. HMR_1395 (EC 4.2.1.-), encoded by RPP14. PMID 234423.
- prostaglandin E1 <=> prostaglandin H1 in the cytosol. HMR_1394 (EC 5.3.99.3), encoded by PTGES3 or PTGES2. PMID 9732298, 9115911.
- GSH + prostaglandin A1 <=> S-(PGA1)-glutathione in the cytosol. HMR_1398 (EC 2.5.1.18), encoded by MGST1 or GSTO2 or GSTP1 or MGST2 or GSTZ1 or GSTM1 or MGST3 or GSTO1 or GSTM4 or GSTA4 or GSTK1 or GSTM2. PMID 9755286.

Subsystem: Prostaglandin biosynthesis